Terpenoid backbone biosynthesis in Thomasclavelia spiroformis
Subsystem of 29348.0 (lanl/friendlyNets), a genome-scale metabolic model of Thomasclavelia spiroformis. It holds 13 reactions and 6 genes.
The model file names no subsystems; reactions are grouped by the subsystem or pathway that their identifiers have in BiGG, VMH, KEGG or MetaCyc, so a group may be only a fragment of its pathway.

1. 1-Deoxy-D-xylulose-5-phosphate isomeroreductase, EC 1.1.1.267
   2-C-methyl-D-erythritol4-phosphate + NADP <=> 1-deoxy-D-xylulose5-phosphate + NADPH + H+  (cytosol)
   Genes: WP_004609734.1

2. CTP: 2-C-Methyl-D-erythritol 4-phosphate cytidylyltransferase, EC 2.7.7.60
   CTP + 2-C-methyl-D-erythritol4-phosphate => PPi + 4--cytidine5-diphospho-2-C-methyl-D-erythritol  (cytosol)
   Genes: WP_039904814.1

3. ATP:4-(Cytidine 5'-diphospho)-2-C-methyl-D-erythritol 2-phosphotransferase, EC 2.7.1.148
   4--cytidine5-diphospho-2-C-methyl-D-erythritol + ATP => ADP + H+ + 2-phospho-4--cytidine5-diphospho-2-C-methyl-D-erythritol  (cytosol)
   Genes: WP_117604875.1

4. 2-Phospho-4-(cytidine 5'-diphospho)-2-C-methyl-D-erythritol CMP-lyase (cyclizing), EC 4.6.1.12
   2-phospho-4--cytidine5-diphospho-2-C-methyl-D-erythritol <=> 2-C-methyl-D-erythritol2-4-cyclodiphosphate + CMP  (cytosol)
   Genes: WP_117604718.1

5. (E)-4-hydroxy-3-methylbut-2-en-1-yl-diphosphate:oxidized ferredoxinoxidoreductase (hydrating), EC 1.17.7.1
   2 H+ + 2-C-methyl-D-erythritol2-4-cyclodiphosphate + 2 Reducedferredoxin => H2O + 1-Hydroxy-2-methyl-2-butenyl 4-diphosphate + 2 Oxidizedferredoxin  (cytosol)

6. 1-hydroxy-2-methyl-2-(E)-butenyl 4-diphosphate reductase (dmpp), EC 1.17.1.2
   1-Hydroxy-2-methyl-2-butenyl 4-diphosphate + NADH + H+ => DMAPP + H2O + NAD  (cytosol)
   Genes: WP_117604773.1

7. Dimethylallyl-diphosphate:isopentenyl-diphosphate, EC 2.5.1.1
   Isopentenyldiphosphate + DMAPP => PPi + H+ + Geranyldiphosphate  (cytosol)

8. Geranyl-diphosphate:isopentenyl-diphosphate geranyltrans-transferase, EC 2.5.1.10
   Geranyldiphosphate + Isopentenyldiphosphate => PPi + H+ + Farnesyldiphosphate  (cytosol)
   Genes: WP_004609794.1

9. (2E,6E)-farnesyl-diphosphate:isopentenyl-diphosphate farnesyltranstransferase (adding 4 isopentenyl units), EC 2.5.1.30
   4 Isopentenyldiphosphate + Farnesyldiphosphate => 4 PPi + 4 H+ + all-trans-Heptaprenyl diphosphate  (cytosol)

10. isopentenyl-diphosphate:NAD(P)+ oxidoreductase, EC 1.17.1.2
   NADPH + H+ + 1-Hydroxy-2-methyl-2-butenyl 4-diphosphate => H2O + NADP + Isopentenyldiphosphate  (cytosol)
   Genes: WP_117604773.1

11. (2E,6E)-farnesyl-diphosphate:isopentenyl-diphosphate cistransferase (adding 8 isopentenyl units), EC 2.5.1.31
   7 Isopentenyldiphosphate + trans,trans,cis-Geranylgeranyl diphosphate => 7 PPi + 7 H+ + Bactoprenyl diphosphate  (cytosol)

12. S-Adenosyl-L-methionine:protein-C-terminal-S-farnesyl-L-cysteine O-methyltransferase, EC 2.1.1.100
   Protein C-terminal S-farnesyl-L-cysteine methyl ester + S-Adenosyl-homocysteine => Protein C-terminal S-farnesyl-L-cysteine + S-Adenosyl-L-methionine  (cytosol)

13. prenylcycteine methylesterase, EC 3.1.1.-
   H+ + Methanol + Protein C-terminal S-farnesyl-L-cysteine => H2O + Protein C-terminal S-farnesyl-L-cysteine methyl ester  (cytosol)

Genes: WP_004609734.1, WP_117604718.1, WP_117604875.1, WP_117604773.1, WP_039904814.1, WP_004609794.1